One subsystem of 2702.499 (emmamglass/bacterialvaginosis_interactions), a genome-scale metabolic model of Gardnerella vaginalis: 3 reactions and 6 genes.
The model file names no subsystems; reactions are grouped by the subsystem or pathway that their identifiers have in BiGG, VMH, KEGG or MetaCyc, so a group may be only a fragment of its pathway.
The model names genes by KEGG entries, such as gvg:HMPREF0421_20758. These are probably homologs, not this organism's own genes.

1. ATP:carbamate phosphotransferase, EC 2.7.2.2
   Carbamate + ATP <=> ADP + Carbamoylphosphate  (cytosol)
   Genes: haxi:HAALTHF_04080n or gvg:HMPREF0421_20758 or gvg:HMPREF0421_20757

2. reduced ferredoxin:dinitrogen oxidoreductase (ATP-hydrolysing), EC 1.18.6.1
   N2 + 16 H2O + 16 ATP + 8 Reducedferredoxin <=> H2 + 16 ADP + 16 Phosphate + 2 NH3 + 6 H+ + 8 Oxidizedferredoxin  (cytosol)
   Genes: cyp:PCC8801_1785 or mmob:F6R98_04795

3. ammonium-hydroxide:NADP+ oxidoreductase, EC 1.7.1.4
   Nitrite + 3 NADH + 4 H+ => NH4OH + H2O + 3 NAD  (cytosol)
   Genes: mah:MEALZ_2286

Genes: haxi:HAALTHF_04080n, gvg:HMPREF0421_20758, gvg:HMPREF0421_20757, cyp:PCC8801_1785, mmob:F6R98_04795, mah:MEALZ_2286

Subsystem: Nitrogen metabolism